Cardiolipin Biosynthesis CL(i-14:0/15:0/a-21:0/24:0) (SMP0681149)

Organism: Rattus norvegicus
Category: Metabolite Pathway / Metabolic
Propagated by homology from SMP0233143

Summary:
Cardiolipin (CL) is an important component of the inner mitochondrial membrane where it constitutes about 20% of the total lipid composition. It is essential for the optimal function of numerous enzymes that are involved in mitochondrial energy metabolism (Wikipedia). Cardiolipin biosynthesis occurs mainly in the mitochondria, but there also exists an alternative synthesis route for CDP-diacylglycerol that takes place in the endoplasmic reticulum. This second route may supplement this pathway. All membrane-localized enzymes are coloured dark green in the image. First, dihydroxyacetone phosphate (or glycerone phosphate) from glycolysis is used by the cytosolic enzyme glycerol-3-phosphate dehydrogenase [NAD(+)] to synthesize sn-glycerol 3-phosphate. Second, the mitochondrial outer membrane enzyme glycerol-3-phosphate acyltransferase esterifies an acyl-group to the sn-1 position of sn-glycerol 3-phosphate to form 1-acyl-sn-glycerol 3-phosphate (lysophosphatidic acid or LPA). Third, the enzyme 1-acyl-sn-glycerol-3-phosphate acyltransferase converts LPA into phosphatidic acid (PA or 1,2-diacyl-sn-glycerol 3-phosphate) by esterifying an acyl-group to the sn-2 position of the glycerol backbone. PA is then transferred to the inner mitochondrial membrane to continue cardiolipin synthesis. Fourth, magnesium-dependent phosphatidate cytidylyltransferase catalyzes the conversion of PA into CDP-diacylglycerol. Fifth, CDP-diacylglycerol--glycerol-3-phosphate 3-phosphatidyltransferase synthesizes phosphatidylglycerophosphate (PGP). Sixth, phosphatidylglycerophosphatase and protein-tyrosine phosphatase dephosphorylates PGP to form phosphatidylglycerol (PG). Last, cardiolipin synthase catalyzes the synthesis of cardiolipin by transferring a phosphatidyl group from a second CDP-diacylglycerol to PG. It requires a divalent metal cation cofactor.

References:
PMID 15057822, PMID 22673903, PMID 15489334, PMID 15632090